Purine Conversions in an organism or community that the file does not name
Subsystem of 2016_01_18_meoh_models (marichards/methanococcus), a genome-scale metabolic model of an organism or community that the file does not name. It holds 9 reactions and 6 genes.

reaction | equation | compartment | EC | gene rule | PMID
ATP:inosine 5'-phosphotransferase | ATP + Inosine <-> ADP + IMP | cytosol | 2.7.1.73 | mmp0418 | -
IMP:NAD+ oxidoreductase | H2O + NAD + IMP <-> H+ + NADH + XMP | cytosol | 1.1.1.205 | mmp0133 | -
Xanthosine-5'-phosphate:L-glutamine amido-ligase (AMP-forming) | H2O + ATP + L-Glutamine + XMP -> H+ + PPi + L-Glutamate + AMP + GMP | cytosol | 6.3.5.2 | mmp0894 and mmp1445 | -
ATP:inosine 5'-phosphotransferase | ATP + Guanosine <-> ADP + GMP | cytosol | 2.7.1.73 | mmp0418 | -
guanylate kinase (GMP:dATP) | dATP + GMP -> dADP + GDP | cytosol | 2.7.4.8 | - | -
ATP:nucleoside-diphosphate phosphatransferase | ATP + dUDP <-> ADP + dUTP | cytosol | 2.7.4.6 | mmp0283 | -
adenylate kinase (Inorganic triphosphate) | H+ + AMP + Triphosphate -> ADP + PPi | cytosol | 2.7.4.3 | - | -
ATP:adenosine 5'-phosphotransferase | ATP + Adenosine -> ADP + AMP | cytosol | 2.7.1.20, 2.7.1.74 | mmp0418 | -
ATP:AMP phosphotransferase | ATP + AMP -> 2 ADP | cytosol | 2.7.4.3 | mmp1031 | -